Tyrosine, Tryptophan, and Phenylalanine Metabolism in Homo sapiens
Subsystem of Recon3_3 (opencobra/COBRA.papers), a genome-scale metabolic model of Homo sapiens. It holds 3 reactions and 3 genes.
The model file names no subsystems; reactions are grouped by the subsystem or pathway that their identifiers have in BiGG, VMH, KEGG or MetaCyc, so a group may be only a fragment of its pathway.

1. Catalase A, Peroxisomal (CATp), EC 1.11.1.6
   2 Hydrogen Peroxide → Oxygen + 2 H2O  (peroxisome)
   Genes: CAT
   Evidence: PMID 18634816, 18634817

2. Phenylalanine Transaminase (PHETA1), EC 2.6.1.58
   2-Oxoglutarate + L-Phenylalanine ⇌ L-Glutamate + Keto-Phenylpyruvate  (cytosol)
   Genes: GOT1

3. Tyrosine Transaminase (TYRTA), EC 2.6.1.5
   2-Oxoglutarate + L-Tyrosine ⇌ 3-(4-Hydroxyphenyl)Pyruvate + L-Glutamate  (cytosol)
   Genes: GOT1 or TAT

Genes: CAT, GOT1, TAT